One subsystem of Saccharomyces_cerevisiae_(baker's_yeast)_SEED_model (yw595/SEED), a genome-scale metabolic model of Saccharomyces cerevisiae: 21 reactions and 15 genes.
The model file names no subsystems; reactions are grouped by the subsystem or pathway that their identifiers have in BiGG, VMH, KEGG or MetaCyc, so a group may be only a fragment of its pathway.

- 2 H2O + NAD + 1-Pyrroline-5-carboxylate <=> NADH + L-Glutamate + H+ in the cytosol. L-1-Pyrroline-5-carboxylate:NAD+ oxidoreductase (EC 1.5.1.12), encoded by unknown gene.
- 2-Oxoglutarate + L-Aspartate <=> L-Glutamate + Oxaloacetate in the cytosol. L-Aspartate:2-oxoglutarate aminotransferase (EC 2.6.1.1), encoded by AAT2 [YLR027C].
- 2-Oxoglutarate + L-Aspartate <=> L-Glutamate + Oxaloacetate in the cytosol. L-Aspartate:2-oxoglutarate aminotransferase (EC 2.6.1.1), encoded by AAT2 [YLR027C].
- 2-Oxoglutarate + L-Aspartate <=> L-Glutamate + Oxaloacetate in the cytosol. L-Aspartate:2-oxoglutarate aminotransferase (EC 2.6.1.1), encoded by AAT2 [YLR027C].
- 2-Oxoglutarate + L-Alanine <=> Pyruvate + L-Glutamate in the cytosol. L-Alanine:2-oxoglutarate aminotransferase (EC 2.6.1.2), encoded by ALT1 [YLR089C].
- 2-Oxoglutarate + L-Alanine <=> Pyruvate + L-Glutamate in the cytosol. L-Alanine:2-oxoglutarate aminotransferase (EC 2.6.1.2), encoded by ALT1 [YLR089C].
- L-Alanine + Glyoxalate <=> Pyruvate + Glycine in the cytosol. L-Alanine:glyoxylate aminotransferase (EC 2.6.1.44), encoded by AGX1 [YFL030W].
- NAD + 2 L-Glutamate <=> NADH + 2-Oxoglutarate + L-Glutamine + H+ in the cytosol. L-glutamate:NAD+ oxidoreductase (transaminating) (EC 1.4.1.14), encoded by GLT1 [YDL171C].
- H2O + NADP + L-Glutamate <=> NADPH + NH3 + 2-Oxoglutarate + H+ in the cytosol. L-Glutamate:NADP+ oxidoreductase (deaminating) (EC 1.4.1.4), encoded by YAL062WorYOR375C.
- H2O + NAD + L-Glutamate <=> NADH + NH3 + 2-Oxoglutarate + H+ in the cytosol. L-Glutamate:NAD+ oxidoreductase (deaminating) (EC 1.4.1.2), encoded by GDH2 [YDL215C].
- 2-Oxoglutarate + GABA <=> L-Glutamate + 4-Oxobutanoate in the cytosol. 4-Aminobutanoate:2-oxoglutarate aminotransferase (EC 2.6.1.19), encoded by UGA1 [YGR019W].
- L-Glutamate + H+ => CO2 + GABA in the cytosol. L-Glutamate 1-carboxy-lyase (EC 4.1.1.19), encoded by GAD1 [YMR250W].
- ATP + NH3 + L-Glutamate => ADP + Phosphate + L-Glutamine + H+ in the cytosol. L-Glutamate:ammonia ligase (ADP-forming) (EC 6.3.1.2), encoded by GLN1 [YPR035W].
- H2O + ATP + L-Aspartate + L-Glutamine => PPi + AMP + L-Glutamate + L-Asparagine in the cytosol. L-aspartate:L-glutamine amido-ligase (AMP-forming) (EC 6.3.5.4), encoded by YGR124WorYPR145WorYML096W.
- L-Glutamine + D-fructose-6-phosphate <=> L-Glutamate + D-Glucosamine phosphate in the cytosol. L-Glutamine:D-fructose-6-phosphate aminotransferase (hexose (EC 2.6.1.16), encoded by YKL104CorYMR084WorYMR085W.
- H2O + L-Asparagine => NH3 + L-Aspartate in the cytosol. L-Asparagine amidohydrolase (EC 3.5.1.38), encoded by YLR160CorYLR158CorYLR157CorYLR155C.
- ATP + L-Aspartate + Citrulline <=> PPi + AMP + L-Argininosuccinate in the cytosol. L-Citrulline:L-aspartate ligase (AMP-forming) (EC 6.3.4.5), encoded by ARG1 [YOL058W].
- L-Argininosuccinate <=> L-Arginine + Fumarate in the cytosol. N-(L-Argininosuccinate) arginie-lyase (EC 4.3.2.1), encoded by ARG4 [YHR018C].
- H2O + L-Asparagine => NH3 + L-Aspartate in the cytosol. L-Asparagine amidohydrolase (EC 3.5.1.38), encoded by YLR160CorYLR158CorYLR157CorYLR155C.
- H2O + L-Glutamine => NH3 + L-Glutamate in the cytosol. L-Glutamine amidohydrolase (EC 3.5.1.38), encoded by unknown gene.
- H2O + NADP + 4-Oxobutanoate <=> NADPH + Succinate + 2 H+ in the cytosol. Succinate-semialdehyde:NADP+ oxidoreductase (EC 1.2.1.16, 1.2.1.79), encoded by UGA2 [YBR006W].

Subsystem: Alanine, aspartate and glutamate metabolism